Fructose and mannose metabolism - Paenibacillus polymyxa SQR-21
KEGG pathway ppq00051
Organism: Paenibacillus polymyxa SQR-21 (Prokaryotes > Bacteria > Bacilli > Paenibacillus)
Derived from the reference map by orthology, which does not show that the pathway is active here.
Class: Metabolism > Carbohydrate metabolism

[GDP-L-Fuc biosynthesis, GDP-Man => GDP-L-Fuc (module M01016, complete in this genome)]
(1) GDP-mannose => GDP-4-dehydro-6-deoxy-D-mannose. GDP-mannose <=> GDP-4-dehydro-6-deoxy-D-mannose + H2O (R00888, EC 4.2.1.47). Catalysed by GDPmannose 4,6-dehydratase: gmd (PPSQR21_012050).
(2) GDP-4-dehydro-6-deoxy-D-mannose => GDP-L-fucose. GDP-L-fucose + NADP+ <=> GDP-4-dehydro-6-deoxy-D-mannose + NADPH + H+ (R05692, EC 1.1.1.271). Catalysed by GDP-L-fucose synthase: PPSQR21_012040.

[GDP-Man biosynthesis, Fru-6P => GDP-Man (module M01000, partly present)]
(1) D-Fructose 6-phosphate <=> D-Mannose 6-phosphate. D-Mannose 6-phosphate <=> D-Fructose 6-phosphate (R00772, EC 5.3.1.8). Catalysed by mannose-6-phosphate isomerase: manA (PPSQR21_014300).
(2) D-Mannose 6-phosphate <=> D-Mannose 1-phosphate. Reaction R01818. No gene is listed for this step.
(3) D-Mannose 1-phosphate => GDP-mannose. GTP + D-Mannose 1-phosphate <=> Diphosphate + GDP-mannose (R00885, EC 2.7.7.13). Catalysed by mannose-1-phosphate guanylyltransferase: manC (PPSQR21_011960), PPSQR21_022870, PPSQR21_039620.

[Further reactions]
- D-Fructose => D-Fructose 6-phosphate. ATP + D-Fructose <=> ADP + D-Fructose 6-phosphate (R00760, EC 2.7.1.4). Catalysed by fructokinase: PPSQR21_015330.
- D-Fructose 6-phosphate => D-Fructose 1,6-bisphosphate. ATP + D-Fructose 6-phosphate <=> ADP + D-Fructose 1,6-bisphosphate (R00756, EC 2.7.1.11). Catalysed by 6-phosphofructokinase 1: pfkA (PPSQR21_017780).
- D-Fructose 1,6-bisphosphate => D-Fructose 6-phosphate. D-Fructose 1,6-bisphosphate + H2O <=> D-Fructose 6-phosphate + Orthophosphate (R00762, EC 3.1.3.11). Catalysed by fructose-1,6-bisphosphatase II: glpX (PPSQR21_022600).
- D-Fructose 1,6-bisphosphate <=> D-Glyceraldehyde 3-phosphate. D-Fructose 1,6-bisphosphate <=> Glycerone phosphate + D-Glyceraldehyde 3-phosphate (R01068, EC 4.1.2.13). Catalysed by fructose-bisphosphate aldolase, class II: fba (PPSQR21_001360).
- D-Glyceraldehyde 3-phosphate <=> Glycerone phosphate (R01015, EC 5.3.1.1). Catalysed by triosephosphate isomerase (TIM): tpiA (PPSQR21_001900).
- D-Fructose 1-phosphate <=> Glycerone phosphate + D-Glyceraldehyde (R02568, EC 4.1.2.13). Catalysed by fructose-bisphosphate aldolase, class II: fba.
- D-Fructose 1-phosphate => D-Fructose 1,6-bisphosphate. ATP + D-Fructose 1-phosphate <=> ADP + D-Fructose 1,6-bisphosphate (R13203, EC 2.7.1.56). Catalysed by 1-phosphofructokinase: fruK (PPSQR21_017050).
- D-Fructose => D-Fructose 1-phosphate. Protein N(pi)-phospho-L-histidine + D-Fructose <=> Protein histidine + D-Fructose 1-phosphate (R03232, EC 2.7.1.202). Catalysed by fructose PTS system EIIA component: ptsN (PPSQR21_002260); fructose PTS system EIIB component: frwB (PPSQR21_002270); fructose PTS system EIIBC or EIIC component: fruA (PPSQR21_002280), PPSQR21_017060.
- D-Mannose => D-Mannose 6-phosphate. Protein N(pi)-phospho-L-histidine + D-Mannose <=> Protein histidine + D-Mannose 6-phosphate (R02630, EC 2.7.1.191). Catalysed by mannose PTS system EIIBCA component: PPSQR21_050700.
- 1,4-beta-D-Mannan => D-Mannose. 1,4-beta-D-Mannan + (n-1) H2O <=> n D-Mannose (R01332, EC 3.2.1.78). Catalysed by mannan endo-1,4-beta-mannosidase: manB (PPSQR21_005920), PPSQR21_006420, PPSQR21_006970, PPSQR21_032950, PPSQR21_036480.
- Fructan => D-Fructose. Fructan(n+1) + H2O <=> D-Fructose + Fructan(n) (R00879, EC 3.2.1.80). Catalysed by fructan beta-fructosidase: PPSQR21_010380, PPSQR21_024830, PPSQR21_024850.
- L-Rhamnose <=> L-Rhamnulose (R02437, EC 5.3.1.14). Catalysed by L-rhamnose isomerase: rhaA (PPSQR21_050080); L-rhamnose isomerase / sugar isomerase: PPSQR21_022400.
- L-Rhamnulose => L-Rhamnulose 1-phosphate. ATP + L-Rhamnulose <=> ADP + L-Rhamnulose 1-phosphate (R03014, EC 2.7.1.5). Catalysed by rhamnulokinase: PPSQR21_022410, PPSQR21_050070.
- L-Rhamnulose 1-phosphate => (S)-Lactaldehyde + Glycerone phosphate. L-Rhamnulose 1-phosphate <=> Glycerone phosphate + (S)-Lactaldehyde (R02263, EC 4.1.2.19). Catalysed by rhamnulose-1-phosphate aldolase: PPSQR21_050090.
- alpha-D-Glucose <=> D-Fructose (R00878, EC 5.3.1.5). Catalysed by xylose isomerase: xylA (PPSQR21_043290).
- D-Mannitol 1-phosphate <=> D-Fructose 6-phosphate. D-Mannitol 1-phosphate + NAD+ <=> D-Fructose 6-phosphate + NADH + H+ (R00758, EC 1.1.1.17). Catalysed by mannitol-1-phosphate 5-dehydrogenase: PPSQR21_037740.
- Mannitol => D-Mannitol 1-phosphate. Protein N(pi)-phospho-L-histidine + Mannitol <=> Protein histidine + D-Mannitol 1-phosphate (R02704, EC 2.7.1.197). Catalysed by mannitol PTS system EIIA component: mtlA (PPSQR21_037750); mannitol PTS system EIICBA or EIICB component: PPSQR21_037770.

[Modules complete in this genome]
- GDP-L-Fuc biosynthesis, GDP-Man => GDP-L-Fuc (M01016)
